Cardiolipin Biosynthesis CL(11:0/14:0/21:0/21:0) (SMP0608913)

Organism: Rattus norvegicus
Category: Metabolite Pathway / Metabolic
Propagated by homology from SMP0184085

Description
Cardiolipin (CL) is an important component of the inner mitochondrial membrane where it constitutes about 20% of the total lipid composition. It is essential for the optimal function of numerous enzymes that are involved in mitochondrial energy metabolism (Wikipedia). Cardiolipin biosynthesis occurs mainly in the mitochondria, but there also exists an alternative synthesis route for CDP-diacylglycerol that takes place in the endoplasmic reticulum. This second route may supplement this pathway. All membrane-localized enzymes are coloured dark green in the image. First, dihydroxyacetone phosphate (or glycerone phosphate) from glycolysis is used by the cytosolic enzyme glycerol-3-phosphate dehydrogenase [NAD(+)] to synthesize sn-glycerol 3-phosphate. Second, the mitochondrial outer membrane enzyme glycerol-3-phosphate acyltransferase esterifies an acyl-group to the sn-1 position of sn-glycerol 3-phosphate to form 1-acyl-sn-glycerol 3-phosphate (lysophosphatidic acid or LPA). Third, the enzyme 1-acyl-sn-glycerol-3-phosphate acyltransferase converts LPA into phosphatidic acid (PA or 1,2-diacyl-sn-glycerol 3-phosphate) by esterifying an acyl-group to the sn-2 position of the glycerol backbone. PA is then transferred to the inner mitochondrial membrane to continue cardiolipin synthesis. Fourth, magnesium-dependent phosphatidate cytidylyltransferase catalyzes the conversion of PA into CDP-diacylglycerol. Fifth, CDP-diacylglycerol--glycerol-3-phosphate 3-phosphatidyltransferase synthesizes phosphatidylglycerophosphate (PGP). Sixth, phosphatidylglycerophosphatase and protein-tyrosine phosphatase dephosphorylates PGP to form phosphatidylglycerol (PG). Last, cardiolipin synthase catalyzes the synthesis of cardiolipin by transferring a phosphatidyl group from a second CDP-diacylglycerol to PG. It requires a divalent metal cation cofactor.

References
PMID 15057822, PMID 22673903, PMID 15489334, PMID 15632090